NM10 (wtscott31/megasphaera-mjr8396c-gem), a genome-scale metabolic model of an organism or community that the file does not name: subsystems with one or two reactions (part 1 of 3)

glycolate and glyoxylate degradation I
1. glyoxylate carboxy-lyase (dimerizing; tartronate-semialdehyde-forming) (rxn00010_c0), EC 4.1.1.47
   H+ + 2 Glyoxalate → CO2 + Tartronate semialdehyde  (cytosol)
   Genes: APHY01000022_1_127 or APHY01000025_1_21 or APHY01000061_1_26

pyruvate fermentation to ethanol II
1. pyruvate:thiamin diphosphate acetaldehydetransferase (decarboxylating) (rxn00011_c0), EC 2.2.1.6
   Pyruvate + H+ + TPP → CO2 + 2-Hydroxyethyl-ThPP  (cytosol)
   Genes: APHY01000022_1_127 or APHY01000025_1_21 or APHY01000061_1_26
2. Glycerol:NAD+ oxidoreductase (rxn00763_c0), EC 1.1.1.21
   NAD + Glycerol ⇌ H+ + NADH + D-Glyceraldehyde  (cytosol)
   Genes: APHY01000019_1_7

long chain fatty acid ester synthesis (engineered)
1. pyruvate:thiamin diphosphate acetaldehydetransferase (decarboxylating) (rxn00011_c0), EC 2.2.1.6
   Pyruvate + H+ + TPP → CO2 + 2-Hydroxyethyl-ThPP  (cytosol)
   Genes: APHY01000022_1_127 or APHY01000025_1_21 or APHY01000061_1_26

pyruvate fermentation to acetoin III
1. pyruvate:thiamin diphosphate acetaldehydetransferase (decarboxylating) (rxn00011_c0), EC 2.2.1.6
   Pyruvate + H+ + TPP → CO2 + 2-Hydroxyethyl-ThPP  (cytosol)
   Genes: APHY01000022_1_127 or APHY01000025_1_21 or APHY01000061_1_26

dipyrromethane cofactor biosynthesis
1. porphobilinogen:(4-[2-carboxyethyl]-3-[carboxymethyl]pyrrol-2-yl)methyltransferase (hydrolysing) (rxn00060_c0), EC 2.5.1.61
   H2O + 4 Porphobilinogen → 4 NH3 + Hydroxymethylbilane  (cytosol)
   Genes: APHY01000043_1_37

NA-F0F1ATPSYN
1. ATP phosphohydrolase (protein-secreting) (rxn00062_c0), EC 7.1.2.2
   H2O + ATP → H+ + ADP + Phosphate  (cytosol)
   Genes: APHY01000028_1_17 or APHY01000035_1_20 or APHY01000036_1_18 or APHY01000076_1_5 or APHY01000083_1_9
2. Na+ F1FO ATP synthase (rxn90055_c0), EC 7.2.2.1
   H+ [cytosol] + ADP [cytosol] + Phosphate [cytosol] + 4 Na+ [extracellular space] → H2O [cytosol] + ATP [cytosol] + 4 Na+ [cytosol]
   Genes: APHY01000028_1_17

PI-ABC-TRANS
1. ATP phosphohydrolase (protein-secreting) (rxn00062_c0), EC 7.1.2.2
   H2O + ATP → H+ + ADP + Phosphate  (cytosol)
   Genes: APHY01000028_1_17 or APHY01000035_1_20 or APHY01000036_1_18 or APHY01000076_1_5 or APHY01000083_1_9
2. phosphate-transporting ATPase (rxn05145_c0), EC 7.3.2.1
   H2O [cytosol] + ATP [cytosol] + Phosphate [extracellular space] → H+ [cytosol] + ADP [cytosol] + 2 Phosphate [cytosol]
   Genes: APHY01000047_1_18 or APHY01000083_1_9

arsenate detoxification III (mycothiol)
1. ATP phosphohydrolase (protein-secreting) (rxn00062_c0), EC 7.1.2.2
   H2O + ATP → H+ + ADP + Phosphate  (cytosol)
   Genes: APHY01000028_1_17 or APHY01000035_1_20 or APHY01000036_1_18 or APHY01000076_1_5 or APHY01000083_1_9
2. arsenite efflux via ATP hydrolysis (periplasm) (rxn08163_c0), EC 7.3.2.7
   H2O [cytosol] + ATP [cytosol] + Arsenite [cytosol] → H+ [cytosol] + ADP [cytosol] + Phosphate [cytosol] + Arsenite [extracellular space]
   Genes: APHY01000035_1_20

arsenate detoxification II
1. ATP phosphohydrolase (protein-secreting) (rxn00062_c0), EC 7.1.2.2
   H2O + ATP → H+ + ADP + Phosphate  (cytosol)
   Genes: APHY01000028_1_17 or APHY01000035_1_20 or APHY01000036_1_18 or APHY01000076_1_5 or APHY01000083_1_9
2. arsenite efflux via ATP hydrolysis (periplasm) (rxn08163_c0), EC 7.3.2.7
   H2O [cytosol] + ATP [cytosol] + Arsenite [cytosol] → H+ [cytosol] + ADP [cytosol] + Phosphate [cytosol] + Arsenite [extracellular space]
   Genes: APHY01000035_1_20

molybdenum cofactor biosynthesis
1. ATP phosphohydrolase (protein-secreting) (rxn00062_c0), EC 7.1.2.2
   H2O + ATP → H+ + ADP + Phosphate  (cytosol)
   Genes: APHY01000028_1_17 or APHY01000035_1_20 or APHY01000036_1_18 or APHY01000076_1_5 or APHY01000083_1_9

roxarsone degradation I
1. ATP phosphohydrolase (protein-secreting) (rxn00062_c0), EC 7.1.2.2
   H2O + ATP → H+ + ADP + Phosphate  (cytosol)
   Genes: APHY01000028_1_17 or APHY01000035_1_20 or APHY01000036_1_18 or APHY01000076_1_5 or APHY01000083_1_9
2. arsenite efflux via ATP hydrolysis (periplasm) (rxn08163_c0), EC 7.3.2.7
   H2O [cytosol] + ATP [cytosol] + Arsenite [cytosol] → H+ [cytosol] + ADP [cytosol] + Phosphate [cytosol] + Arsenite [extracellular space]
   Genes: APHY01000035_1_20

PWY-8421
1. ATP phosphohydrolase (protein-secreting) (rxn00062_c0), EC 7.1.2.2
   H2O + ATP → H+ + ADP + Phosphate  (cytosol)
   Genes: APHY01000028_1_17 or APHY01000035_1_20 or APHY01000036_1_18 or APHY01000076_1_5 or APHY01000083_1_9

PWY-8422
1. ATP phosphohydrolase (protein-secreting) (rxn00062_c0), EC 7.1.2.2
   H2O + ATP → H+ + ADP + Phosphate  (cytosol)
   Genes: APHY01000028_1_17 or APHY01000035_1_20 or APHY01000036_1_18 or APHY01000076_1_5 or APHY01000083_1_9

PWY-8423
1. ATP phosphohydrolase (protein-secreting) (rxn00062_c0), EC 7.1.2.2
   H2O + ATP → H+ + ADP + Phosphate  (cytosol)
   Genes: APHY01000028_1_17 or APHY01000035_1_20 or APHY01000036_1_18 or APHY01000076_1_5 or APHY01000083_1_9

PWY2B4Q-9
1. ATP phosphohydrolase (protein-secreting) (rxn00062_c0), EC 7.1.2.2
   H2O + ATP → H+ + ADP + Phosphate  (cytosol)
   Genes: APHY01000028_1_17 or APHY01000035_1_20 or APHY01000036_1_18 or APHY01000076_1_5 or APHY01000083_1_9

L-glutamine degradation II
1. L-Glutamate:NADP+ oxidoreductase (transaminating) (rxn00085_c0), EC 1.4.1.13
   H+ + NADPH + 2-Oxoglutarate + L-Glutamine → NADP + 2 L-Glutamate  (cytosol)
   Genes: APHY01000003_1_1 and APHY01000077_1_49
2. L-Glutamate:NADP+ oxidoreductase (deaminating) (rxn00184_c0), EC 1.4.1.3, 1.4.1.4
   H2O + NADP + L-Glutamate ⇌ H+ + NH3 + NADPH + 2-Oxoglutarate  (cytosol)
   Genes: (APHY01000003_1_1 and APHY01000077_1_49) or APHY01000011_1_29 or APHY01000069_1_15

polyphosphate metabolism
1. polyphosphate kinase (rxn00104_c0), EC 2.7.4.1
   ATP + PPi ⇌ ADP + Triphosphate  (cytosol)
   Genes: APHY01000004_1_17
2. polyphosphate kinase (rxn09176_c0), EC 2.7.4.1
   ATP + Phosphate → ADP + PPi  (cytosol)
   Genes: APHY01000004_1_17

guadinomine B biosynthesis
1. Carbon-dioxide:ammonia ligase (ADP-forming,carbamate-phosphorylating) (rxn00113_c0), EC 6.3.4.16
   CO2 + H2O + NH3 + 2 ATP → 3 H+ + 2 ADP + Phosphate + Carbamoylphosphate  (cytosol)
   Genes: APHY01000037_1_15
2. ATP:carbamate phosphotransferase (rxn01016_c0), EC 2.7.2.2
   ATP + Carbamate ⇌ ADP + Carbamoylphosphate  (cytosol)
   Genes: APHY01000055_1_29

flavin biosynthesis IV (mammalian)
1. ATP:riboflavin 5'-phosphotransferase (rxn00392_c0), EC 2.7.1.26
   Riboflavin + ATP → H+ + ADP + FMN  (cytosol)
2. ATP:FMN adenylyltransferase (rxn00122_c0), EC 2.7.7.2
   ATP + FMN ⇌ PPi + FAD  (cytosol)

S-adenosyl-L-methionine biosynthesis
1. ATP:L-methionine S-adenosyltransferase (rxn00126_c0), EC 2.5.1.6
   H2O + ATP + L-Methionine → H+ + Phosphate + PPi + S-Adenosyl-L-methionine  (cytosol)
   Genes: APHY01000070_1_12
2. ATP:L-selenomethione S-adenosyltransferase (rxn03264_c0), EC 2.5.1.6
   H2O + ATP + Selenomethionine → H+ + Phosphate + PPi + Se-Adenosylselenomethionine  (cytosol)
   Genes: APHY01000070_1_12

spermine biosynthesis
1. S-adenosyl-L-methionine carboxy-lyase [(5-deoxy-5-adenosyl)(3-aminopropyl)methylsulfonium-forming] (rxn00127_c0), EC 4.1.1.50
   H+ + S-Adenosyl-L-methionine → CO2 + S-Adenosylmethioninamine  (cytosol)
   Genes: APHY01000070_1_23
2. S-adenosylmethioninamine:spermidine 3-aminopropyltransferase (rxn02061_c0), EC 2.5.1.16
   S-Adenosylmethioninamine + Spermidine ⇌ H+ + 5-Methylthioadenosine + Spermine  (cytosol)

spermidine biosynthesis III
1. S-adenosyl-L-methionine carboxy-lyase [(5-deoxy-5-adenosyl)(3-aminopropyl)methylsulfonium-forming] (rxn00127_c0), EC 4.1.1.50
   H+ + S-Adenosyl-L-methionine → CO2 + S-Adenosylmethioninamine  (cytosol)
   Genes: APHY01000070_1_23
2. L-arginine carboxy-lyase (agmatine-forming) (rxn00405_c0), EC 4.1.1.19
   H+ + L-Arginine → CO2 + Agmatine  (cytosol)
   Genes: APHY01000037_1_8

aminopropylcadaverine biosynthesis
1. S-adenosyl-L-methionine carboxy-lyase [(5-deoxy-5-adenosyl)(3-aminopropyl)methylsulfonium-forming] (rxn00127_c0), EC 4.1.1.50
   H+ + S-Adenosyl-L-methionine → CO2 + S-Adenosylmethioninamine  (cytosol)
   Genes: APHY01000070_1_23
2. S-adenosylmethioninamine:cadaverine 3-aminopropyltransferase (rxn12049_c0), EC 2.5.1.16
   S-Adenosylmethioninamine + Cadaverine ⇌ H+ + 5-Methylthioadenosine + Aminopropylcadaverine  (cytosol)
   Genes: APHY01000067_1_9

methylglyoxal degradation VII
1. Pyruvaldehyde:NAD+ oxidoreductase (rxn00149_c0), EC 1.2.1.22
   H2O + NAD + 2-Oxopropanal → Pyruvate + 2 H+ + NADH  (cytosol)
   Genes: APHY01000022_1_105

L-rhamnose degradation II
1. Pyruvaldehyde:NAD+ oxidoreductase (rxn00149_c0), EC 1.2.1.22
   H2O + NAD + 2-Oxopropanal → Pyruvate + 2 H+ + NADH  (cytosol)
   Genes: APHY01000022_1_105
2. (S)-lactaldehyde:NAD+ oxidoreductase (rxn01053_c0), EC 1.2.1.21
   H2O + NAD + L-Lactaldehyde → 2 H+ + L-Lactate + NADH  (cytosol)
   Genes: APHY01000022_1_105

L-lactaldehyde degradation (aerobic)
1. Pyruvaldehyde:NAD+ oxidoreductase (rxn00149_c0), EC 1.2.1.22
   H2O + NAD + 2-Oxopropanal → Pyruvate + 2 H+ + NADH  (cytosol)
   Genes: APHY01000022_1_105
2. (S)-lactaldehyde:NAD+ oxidoreductase (rxn01053_c0), EC 1.2.1.21
   H2O + NAD + L-Lactaldehyde → 2 H+ + L-Lactate + NADH  (cytosol)
   Genes: APHY01000022_1_105

L-malate degradation II
1. (S)-malate:NAD+ oxidoreductase (decarboxylating) (rxn00159_c0), EC 1.1.1.38
   NAD + L-Malate → CO2 + Pyruvate + NADH  (cytosol)
   Genes: APHY01000022_1_47
2. oxaloacetate carboxy-lyase (pyruvate-forming) (rxn00162_c0), EC 1.1.1.40
   H+ + Oxaloacetate → CO2 + Pyruvate  (cytosol)
   Genes: APHY01000004_1_95 or APHY01000022_1_47 or APHY01000027_1_32 or APHY01000030_1_10

sulfoacetaldehyde degradation I
1. acetyl-CoA:phosphate acetyltransferase (rxn00173_c0), EC 2.3.1.8
   Phosphate + Acetyl-CoA ⇌ CoA + Acetylphosphate  (cytosol)
   Genes: APHY01000006_1_16

sulfolactate degradation II
1. acetyl-CoA:phosphate acetyltransferase (rxn00173_c0), EC 2.3.1.8
   Phosphate + Acetyl-CoA ⇌ CoA + Acetylphosphate  (cytosol)
   Genes: APHY01000006_1_16

L-alanine degradation II (to D-lactate)
1. L-Glutamate:NAD+ oxidoreductase (deaminating) (rxn00182_c0), EC 1.4.1.2
   H2O + L-Glutamate + NAD ⇌ H+ + NH3 + 2-Oxoglutarate + NADH  (cytosol)
   Genes: APHY01000011_1_29 or APHY01000069_1_15
2. L-Alanine:2-oxoglutarate aminotransferase (rxn00191_c0), EC 2.6.1.2
   2-Oxoglutarate + L-Alanine ⇌ Pyruvate + L-Glutamate  (cytosol)

L-glutamate degradation I
1. L-Glutamate:NAD+ oxidoreductase (deaminating) (rxn00182_c0), EC 1.4.1.2
   H2O + L-Glutamate + NAD ⇌ H+ + NH3 + 2-Oxoglutarate + NADH  (cytosol)
   Genes: APHY01000011_1_29 or APHY01000069_1_15

L-glutamate biosynthesis II
1. L-Glutamate:NAD+ oxidoreductase (deaminating) (rxn00182_c0), EC 1.4.1.2
   H2O + L-Glutamate + NAD ⇌ H+ + NH3 + 2-Oxoglutarate + NADH  (cytosol)
   Genes: APHY01000011_1_29 or APHY01000069_1_15
2. L-Glutamate:NADP+ oxidoreductase (deaminating) (rxn00184_c0), EC 1.4.1.3, 1.4.1.4
   H2O + NADP + L-Glutamate ⇌ H+ + NH3 + NADPH + 2-Oxoglutarate  (cytosol)
   Genes: (APHY01000003_1_1 and APHY01000077_1_49) or APHY01000011_1_29 or APHY01000069_1_15

L-glutamate degradation X
1. L-Glutamate:NAD+ oxidoreductase (deaminating) (rxn00182_c0), EC 1.4.1.2
   H2O + L-Glutamate + NAD ⇌ H+ + NH3 + 2-Oxoglutarate + NADH  (cytosol)
   Genes: APHY01000011_1_29 or APHY01000069_1_15
2. L-Glutamate:NADP+ oxidoreductase (deaminating) (rxn00184_c0), EC 1.4.1.3, 1.4.1.4
   H2O + NADP + L-Glutamate ⇌ H+ + NH3 + NADPH + 2-Oxoglutarate  (cytosol)
   Genes: (APHY01000003_1_1 and APHY01000077_1_49) or APHY01000011_1_29 or APHY01000069_1_15

ethene biosynthesis IV (engineered)
1. L-Glutamate:NAD+ oxidoreductase (deaminating) (rxn00182_c0), EC 1.4.1.2
   H2O + L-Glutamate + NAD ⇌ H+ + NH3 + 2-Oxoglutarate + NADH  (cytosol)
   Genes: APHY01000011_1_29 or APHY01000069_1_15

L-glutamate biosynthesis III
1. L-Glutamate:NADP+ oxidoreductase (deaminating) (rxn00184_c0), EC 1.4.1.3, 1.4.1.4
   H2O + NADP + L-Glutamate ⇌ H+ + NH3 + NADPH + 2-Oxoglutarate  (cytosol)
   Genes: (APHY01000003_1_1 and APHY01000077_1_49) or APHY01000011_1_29 or APHY01000069_1_15

ammonia assimilation cycle II
1. L-Glutamate:NADP+ oxidoreductase (deaminating) (rxn00184_c0), EC 1.4.1.3, 1.4.1.4
   H2O + NADP + L-Glutamate ⇌ H+ + NH3 + NADPH + 2-Oxoglutarate  (cytosol)
   Genes: (APHY01000003_1_1 and APHY01000077_1_49) or APHY01000011_1_29 or APHY01000069_1_15
2. L-Glutamate:ferredoxin oxidoreductase (transaminating) (rxn05760_c0), EC 1.4.7.1
   2 H+ + 2-Oxoglutarate + L-Glutamine + 2 Reducedferredoxin → 2 L-Glutamate + 2 Oxidizedferredoxin  (cytosol)
   Genes: APHY01000003_1_1

L-alanine biosynthesis II
1. L-Alanine:2-oxoglutarate aminotransferase (rxn00191_c0), EC 2.6.1.2
   2-Oxoglutarate + L-Alanine ⇌ Pyruvate + L-Glutamate  (cytosol)

PWY-8189
1. L-Alanine:2-oxoglutarate aminotransferase (rxn00191_c0), EC 2.6.1.2
   2-Oxoglutarate + L-Alanine ⇌ Pyruvate + L-Glutamate  (cytosol)
2. pyruvate ferredoxin oxidoreductase (rxn05938_c0), EC 1.2.7.1
   CO2 + H+ + Acetyl-CoA + 2 Reducedferredoxin ⇌ Pyruvate + CoA + 2 Oxidizedferredoxin  (cytosol)
   Genes: APHY01000020_1_7 or APHY01000035_1_35 or APHY01000073_1_2

trans-4-hydroxy-L-proline degradation II
1. 2,5-dioxopentanoate:NADP+ 5-oxidoreductase (rxn00196_c0), EC 1.2.1.3
   H2O + NADP + 2,5-Dioxopentanoate ⇌ 2 H+ + NADPH + 2-Oxoglutarate  (cytosol)
   Genes: APHY01000022_1_105
2. trans-4-Hydroxy-L-proline 2-epimerase (rxn02360_c0), EC 5.1.1.8
   trans-4-Hydroxy-L-proline ⇌ cis-4-Hydroxy-D-proline  (cytosol)
   Genes: APHY01000034_1_8

L-arabinose degradation III
1. 2,5-dioxopentanoate:NADP+ 5-oxidoreductase (rxn00196_c0), EC 1.2.1.3
   H2O + NADP + 2,5-Dioxopentanoate ⇌ 2 H+ + NADPH + 2-Oxoglutarate  (cytosol)
   Genes: APHY01000022_1_105
2. L-Arabinonate hydro-lyase (rxn01828_c0), EC 4.2.1.25
   L-Arabinonate → H2O + 2-Dehydro-3-deoxy-L-pentonate  (cytosol)
   Genes: APHY01000025_1_19

D-galacturonate degradation II
1. 2,5-dioxopentanoate:NADP+ 5-oxidoreductase (rxn00196_c0), EC 1.2.1.3
   H2O + NADP + 2,5-Dioxopentanoate ⇌ 2 H+ + NADPH + 2-Oxoglutarate  (cytosol)
   Genes: APHY01000022_1_105

D-galactarate degradation II
1. 2,5-dioxopentanoate:NADP+ 5-oxidoreductase (rxn00196_c0), EC 1.2.1.3
   H2O + NADP + 2,5-Dioxopentanoate ⇌ 2 H+ + NADPH + 2-Oxoglutarate  (cytosol)
   Genes: APHY01000022_1_105

D-glucarate degradation II
1. 2,5-dioxopentanoate:NADP+ 5-oxidoreductase (rxn00196_c0), EC 1.2.1.3
   H2O + NADP + 2,5-Dioxopentanoate ⇌ 2 H+ + NADPH + 2-Oxoglutarate  (cytosol)
   Genes: APHY01000022_1_105

D-glucuronate degradation II
1. 2,5-dioxopentanoate:NADP+ 5-oxidoreductase (rxn00196_c0), EC 1.2.1.3
   H2O + NADP + 2,5-Dioxopentanoate ⇌ 2 H+ + NADPH + 2-Oxoglutarate  (cytosol)
   Genes: APHY01000022_1_105

L-lyxonate degradation
1. 2,5-dioxopentanoate:NADP+ 5-oxidoreductase (rxn00196_c0), EC 1.2.1.3
   H2O + NADP + 2,5-Dioxopentanoate ⇌ 2 H+ + NADPH + 2-Oxoglutarate  (cytosol)
   Genes: APHY01000022_1_105

D-xylose degradation V
1. 2,5-dioxopentanoate:NADP+ 5-oxidoreductase (rxn00196_c0), EC 1.2.1.3
   H2O + NADP + 2,5-Dioxopentanoate ⇌ 2 H+ + NADPH + 2-Oxoglutarate  (cytosol)
   Genes: APHY01000022_1_105
2. D-Xylonate hydro-lyase (rxn01753_c0), EC 4.2.1.82
   D-Xylonate → H2O + 2-Dehydro-3-deoxy-D-xylonate  (cytosol)
   Genes: APHY01000025_1_19

oxalate degradation IV
1. oxalate:oxygen oxidoreductase (rxn00204_c0), EC 1.2.3.4
   2 H+ + O2 + Oxalate → 2 CO2 + H2O2  (cytosol)
   Genes: APHY01000028_1_19

UDP-alpha-D-glucuronate biosynthesis (from UDP-glucose)
1. UDP-glucose:NAD+ 6-oxidoreductase (rxn00211_c0), EC 1.1.1.22
   H2O + 2 NAD + UDP-glucose ⇌ 3 H+ + 2 NADH + UDPglucuronate  (cytosol)
   Genes: APHY01000024_1_10 or APHY01000107_1_6

teichuronic acid biosynthesis (B. subtilis 168)
1. UDP-glucose:NAD+ 6-oxidoreductase (rxn00211_c0), EC 1.1.1.22
   H2O + 2 NAD + UDP-glucose ⇌ 3 H+ + 2 NADH + UDPglucuronate  (cytosol)
   Genes: APHY01000024_1_10 or APHY01000107_1_6
2. UDP-N-acetyl-D-glucosamine 4-epimerase (rxn00295_c0), EC 5.1.3.2
   UDP-N-acetylglucosamine ⇌ UDP-N-acetyl-D-galactosamine  (cytosol)
   Genes: APHY01000009_1_48 or APHY01000065_1_17

type I lipoteichoic acid biosynthesis (S. aureus)
1. UTP:alpha-D-glucose-1-phosphate uridylyltransferase (rxn00213_c0), EC 2.7.7.64, 2.7.7.9
   UTP + Glucose-1-phosphate ⇌ PPi + UDP-glucose  (cytosol)
   Genes: APHY01000038_1_28 or APHY01000060_1_8 or APHY01000064_1_6
2. UTP:beta-L-arabinose-1-phosphate uridylyltransferase (rxn06306_c0), EC 2.7.7.64, 2.7.7.9
   UTP + beta-L-Arabinose 1-phosphate ⇌ PPi + UDP-L-arabinose  (cytosol)
   Genes: APHY01000038_1_28 or APHY01000060_1_8 or APHY01000064_1_6

glycine degradation (Stickland reaction)
1. ATP:acetate phosphotransferase (rxn00225_c0), EC 2.7.2.1
   ATP + Acetate ⇌ ADP + Acetylphosphate  (cytosol)
   Genes: APHY01000035_1_39
2. ATP:propanoate phosphotransferase (rxn00985_c0), EC 2.7.2.15, 2.7.2.1
   ATP + Propionate ⇌ ADP + Propionyl phosphate  (cytosol)
   Genes: APHY01000035_1_39

glycine biosynthesis III
1. L-Alanine:glyoxylate aminotransferase (rxn00272_c0), EC 2.6.1.44
   Glyoxalate + L-Alanine → Pyruvate + Glycine  (cytosol)
   Genes: APHY01000027_1_43 or APHY01000057_1_5 or APHY01000060_1_25 or APHY01000082_1_1 or APHY01000105_1_10 or APHY01000105_1_11

CMP-N-acetylneuraminate biosynthesis II (bacteria)
1. UDP-N-acetyl-D-glucosamine 2-epimerase (rxn00292_c0), EC 5.1.3.14
   H2O + UDP-N-acetylglucosamine → UDP + N-Acetyl-D-mannosamine  (cytosol)
   Genes: APHY01000028_1_9

UDP-N-acetyl-D-galactosamine biosynthesis I
1. UDP-N-acetyl-D-glucosamine 4-epimerase (rxn00295_c0), EC 5.1.3.2
   UDP-N-acetylglucosamine ⇌ UDP-N-acetyl-D-galactosamine  (cytosol)
   Genes: APHY01000009_1_48 or APHY01000065_1_17

6-hydroxymethyl-dihydropterin diphosphate biosynthesis III (Chlamydia)
1. GTP 7,8-8,9-dihydrolase (diphosphate-forming) (rxn00300_c0), EC 3.5.4.25
   3 H2O + GTP → 3 H+ + PPi + Formate + 2,5-Diamino-6-(5'-phosphoribosylamino)-4-pyrimidineone  (cytosol)
   Genes: APHY01000066_1_33

spermidine biosynthesis II
1. ATP:L-aspartate 4-phosphotransferase (rxn00337_c0), EC 2.7.2.4
   ATP + L-Aspartate ⇌ ADP + 4-Phospho-L-aspartate  (cytosol)
   Genes: APHY01000035_1_81
2. L-Aspartate-4-semialdehyde:NADP+ oxidoreductase (phosphorylating) (rxn01643_c0), EC 1.2.1.11
   Phosphate + NADP + L-Aspartate4-semialdehyde ⇌ H+ + NADPH + 4-Phospho-L-aspartate  (cytosol)
   Genes: APHY01000020_1_36

PWY-6559-2
1. ATP:L-aspartate 4-phosphotransferase (rxn00337_c0), EC 2.7.2.4
   ATP + L-Aspartate ⇌ ADP + 4-Phospho-L-aspartate  (cytosol)
   Genes: APHY01000035_1_81
2. L-Aspartate-4-semialdehyde:NADP+ oxidoreductase (phosphorylating) (rxn01643_c0), EC 1.2.1.11
   Phosphate + NADP + L-Aspartate4-semialdehyde ⇌ H+ + NADPH + 4-Phospho-L-aspartate  (cytosol)
   Genes: APHY01000020_1_36

grixazone biosynthesis
1. ATP:L-aspartate 4-phosphotransferase (rxn00337_c0), EC 2.7.2.4
   ATP + L-Aspartate ⇌ ADP + 4-Phospho-L-aspartate  (cytosol)
   Genes: APHY01000035_1_81
2. L-Aspartate-4-semialdehyde:NADP+ oxidoreductase (phosphorylating) (rxn01643_c0), EC 1.2.1.11
   Phosphate + NADP + L-Aspartate4-semialdehyde ⇌ H+ + NADPH + 4-Phospho-L-aspartate  (cytosol)
   Genes: APHY01000020_1_36

L-methionine biosynthesis IV
1. ATP:L-aspartate 4-phosphotransferase (rxn00337_c0), EC 2.7.2.4
   ATP + L-Aspartate ⇌ ADP + 4-Phospho-L-aspartate  (cytosol)
   Genes: APHY01000035_1_81
2. L-Aspartate-4-semialdehyde:NADP+ oxidoreductase (phosphorylating) (rxn01643_c0), EC 1.2.1.11
   Phosphate + NADP + L-Aspartate4-semialdehyde ⇌ H+ + NADPH + 4-Phospho-L-aspartate  (cytosol)
   Genes: APHY01000020_1_36

cremeomycin biosynthesis
1. ATP:L-aspartate 4-phosphotransferase (rxn00337_c0), EC 2.7.2.4
   ATP + L-Aspartate ⇌ ADP + 4-Phospho-L-aspartate  (cytosol)
   Genes: APHY01000035_1_81
2. L-Aspartate-4-semialdehyde:NADP+ oxidoreductase (phosphorylating) (rxn01643_c0), EC 1.2.1.11
   Phosphate + NADP + L-Aspartate4-semialdehyde ⇌ H+ + NADPH + 4-Phospho-L-aspartate  (cytosol)
   Genes: APHY01000020_1_36

PWY-8402
1. L-Asparagine amidohydrolase (rxn00342_c0), EC 3.5.1.38, 3.5.1.1
   H2O + L-Asparagine → NH3 + L-Aspartate  (cytosol)
   Genes: APHY01000038_1_23

L-aspartate degradation II (aerobic)
1. L-Aspartate ammonia-lyase (rxn00347_c0), EC 4.3.1.1
   L-Aspartate → NH3 + Fumarate  (cytosol)
   Genes: APHY01000021_1_15 or APHY01000038_1_23 or APHY01000042_1_17 or APHY01000058_1_11

L-aspartate degradation III (anaerobic)
1. L-Aspartate ammonia-lyase (rxn00347_c0), EC 4.3.1.1
   L-Aspartate → NH3 + Fumarate  (cytosol)
   Genes: APHY01000021_1_15 or APHY01000038_1_23 or APHY01000042_1_17 or APHY01000058_1_11

PWY-8419
1. L-Aspartate ammonia-lyase (rxn00347_c0), EC 4.3.1.1
   L-Aspartate → NH3 + Fumarate  (cytosol)
   Genes: APHY01000021_1_15 or APHY01000038_1_23 or APHY01000042_1_17 or APHY01000058_1_11

5,6-dimethylbenzimidazole biosynthesis I (aerobic)
1. ATP:riboflavin 5'-phosphotransferase (rxn00392_c0), EC 2.7.1.26
   Riboflavin + ATP → H+ + ADP + FMN  (cytosol)

roseoflavin biosynthesis
1. ATP:riboflavin 5'-phosphotransferase (rxn00392_c0), EC 2.7.1.26
   Riboflavin + ATP → H+ + ADP + FMN  (cytosol)

PWY4
1. L-Arginine iminohydrolase (rxn00395_c0), EC 3.5.3.6
   H2O + L-Arginine → NH3 + Citrulline  (cytosol)

L-arginine degradation IV (arginine decarboxylase/agmatine deiminase pathway)
1. L-arginine carboxy-lyase (agmatine-forming) (rxn00405_c0), EC 4.1.1.19
   H+ + L-Arginine → CO2 + Agmatine  (cytosol)
   Genes: APHY01000037_1_8
2. N-Carbamoylputrescine amidohydrolase (rxn00853_c0), EC 3.5.1.53
   2 H+ + H2O + N-Carbamoylputrescine → CO2 + NH3 + Putrescine  (cytosol)
   Genes: APHY01000091_1_4

putrescine biosynthesis I
1. L-arginine carboxy-lyase (agmatine-forming) (rxn00405_c0), EC 4.1.1.19
   H+ + L-Arginine → CO2 + Agmatine  (cytosol)
   Genes: APHY01000037_1_8

putrescine biosynthesis II
1. L-arginine carboxy-lyase (agmatine-forming) (rxn00405_c0), EC 4.1.1.19
   H+ + L-Arginine → CO2 + Agmatine  (cytosol)
   Genes: APHY01000037_1_8
2. N-Carbamoylputrescine amidohydrolase (rxn00853_c0), EC 3.5.1.53
   2 H+ + H2O + N-Carbamoylputrescine → CO2 + NH3 + Putrescine  (cytosol)
   Genes: APHY01000091_1_4

arginine dependent acid resistance
1. L-arginine carboxy-lyase (agmatine-forming) (rxn00405_c0), EC 4.1.1.19
   H+ + L-Arginine → CO2 + Agmatine  (cytosol)
   Genes: APHY01000037_1_8

L-arginine degradation III (arginine decarboxylase/agmatinase pathway)
1. L-arginine carboxy-lyase (agmatine-forming) (rxn00405_c0), EC 4.1.1.19
   H+ + L-Arginine → CO2 + Agmatine  (cytosol)
   Genes: APHY01000037_1_8

D-cycloserine biosynthesis
1. acetyl-CoA:L-serine O-acetyltransferase (rxn00423_c0), EC 2.3.1.30
   Acetyl-CoA + L-Serine → CoA + O-Acetyl-L-serine  (cytosol)
   Genes: APHY01000061_1_8

formaldehyde oxidation IV (thiol-independent)
1. Formaldehyde:NAD+ oxidoreductase (rxn00429_c0), EC 1.2.1.46
   H2O + NAD + Formaldehyde → 2 H+ + NADH + Formate  (cytosol)
   Genes: APHY01000022_1_105

thiamine diphosphate biosynthesis II (Bacillus)
1. ATP:thiamin-phosphate phosphotransferase (rxn00438_c0), EC 2.7.4.16
   H+ + ATP + Thiamine phosphate → TPP + ADP  (cytosol)
   Genes: APHY01000033_1_42

thiamine diphosphate biosynthesis I (E. coli)
1. ATP:thiamin-phosphate phosphotransferase (rxn00438_c0), EC 2.7.4.16
   H+ + ATP + Thiamine phosphate → TPP + ADP  (cytosol)
   Genes: APHY01000033_1_42

thiamine salvage I
1. ATP:thiamin-phosphate phosphotransferase (rxn00438_c0), EC 2.7.4.16
   H+ + ATP + Thiamine phosphate → TPP + ADP  (cytosol)
   Genes: APHY01000033_1_42

L-homophenylalanine biosynthesis
1. L-Phenylalanine:2-oxoglutarate aminotransferase (rxn00493_c0), EC 2.6.1.1, 2.6.1.57, 2.6.1.27
   2-Oxoglutarate + L-Phenylalanine ⇌ L-Glutamate + Phenylpyruvate  (cytosol)
   Genes: APHY01000020_1_52 or APHY01000082_1_1

pyruvate fermentation to lactate
1. (S)-Lactate:NAD+ oxidoreductase (rxn00499_c0), EC 1.1.1.27
   L-Lactate + NAD ⇌ Pyruvate + H+ + NADH  (cytosol)
   Genes: APHY01000008_1_23 or APHY01000061_1_10
2. 3-Mercaptolactate:NAD+ oxidoreductase (rxn02228_c0), EC 1.1.1.27
   NAD + 3-Mercaptolactate ⇌ H+ + NADH + Mercaptopyruvate  (cytosol)
   Genes: APHY01000008_1_23 or APHY01000061_1_10

N-methylpyrrolidone degradation
1. Succinate-semialdehyde:NAD+ oxidoreductase (rxn00508_c0), EC 1.2.1.24
   H2O + NAD + 4-Oxobutanoate → 2 H+ + NADH + Succinate  (cytosol)
   Genes: APHY01000022_1_105

4-hydroxyphenylacetate degradation
1. Succinate-semialdehyde:NADP+ oxidoreductase (rxn00509_c0), EC 1.2.1.79
   H2O + NADP + 4-Oxobutanoate → 2 H+ + NADPH + Succinate  (cytosol)
   Genes: APHY01000022_1_105
2. 5-carboxymethyl-2-hydroxymuconic-semialdehyde:NAD+ oxidoreductase (rxn03055_c0), EC 1.2.1.60
   H2O + NAD + 5-Carboxymethyl-2-hydroxymuconic semialdehyde ⇌ 2 H+ + NADH + 5-Carboxymethyl-2-hydroxymuconate  (cytosol)
   Genes: APHY01000022_1_105

nicotine degradation II (pyrrolidine pathway)
1. Succinate-semialdehyde:NADP+ oxidoreductase (rxn00509_c0), EC 1.2.1.79
   H2O + NADP + 4-Oxobutanoate → 2 H+ + NADPH + Succinate  (cytosol)
   Genes: APHY01000022_1_105

jadomycin biosynthesis
1. Acetyl-CoA:carbon-dioxide ligase (ADP-forming) (rxn00533_c0), EC 6.4.1.2
   ATP + Acetyl-CoA + H2CO3 → H+ + ADP + Phosphate + Malonyl-CoA  (cytosol)
   Genes: (APHY01000022_1_133 or APHY01000027_1_32) and APHY01000030_1_10

mannitol degradation I
1. D-Mannitol-1-phosphate:NAD+ 5-oxidoreductase (rxn00546_c0), EC 1.1.1.17
   NAD + D-mannitol-1-phosphate ⇌ H+ + NADH + D-fructose-6-phosphate  (cytosol)
   Genes: APHY01000047_1_27
2. D-Mannitol-1-phosphate:NAD+ 5-oxidoreductase (rxn15354_c0), EC 1.1.1.17
   NAD + D-mannitol-1-phosphate ⇌ H+ + NADH + 6-O-phosphonato-beta-D-fructofuranose  (cytosol)
   Genes: APHY01000047_1_27

3-oxoadipate degradation
1. Succinyl-CoA:acetyl-CoA C-acyltransferase (rxn00598_c0), EC 2.3.1.16, 2.3.1.9
   CoA + 3-Oxoadipyl-CoA → Acetyl-CoA + Succinyl-CoA  (cytosol)
   Genes: APHY01000020_1_43 or APHY01000020_1_44

4-methylcatechol degradation (ortho cleavage)
1. Succinyl-CoA:acetyl-CoA C-acyltransferase (rxn00598_c0), EC 2.3.1.16, 2.3.1.9
   CoA + 3-Oxoadipyl-CoA → Acetyl-CoA + Succinyl-CoA  (cytosol)
   Genes: APHY01000020_1_43 or APHY01000020_1_44

trehalose degradation I (low osmolarity)
1. alpha,alpha-Trehalose-6-phosphate phosphoglucohydrolase (rxn00606_c0), EC 3.2.1.93
   H2O + Trehalose 6-phosphate → D-Glucose + D-glucose-6-phosphate  (cytosol)
   Genes: APHY01000001_1_10
2. R06113 (rxn15074_c0), EC 3.2.1.93
   H2O + Trehalose 6-phosphate → beta-D-Glucose 6-phosphate + beta-D-Glucose  (cytosol)
   Genes: APHY01000001_1_10

glycerol degradation I
1. ATP:glycerol 3-phosphotransferase (rxn00615_c0), EC 2.7.1.30
   ATP + Glycerol → H+ + ADP + Glycerol-3-phosphate  (cytosol)
   Genes: APHY01000061_1_2
2. glycerol transport in/out via diffusion reversible (rxn05581_c0)
   Glycerol [cytosol] ⇌ Glycerol [extracellular space]

L-cysteine degradation III
1. L-Cysteine:2-oxoglutarate aminotransferase (rxn00647_c0), EC 2.6.1.1, 2.6.1.57, 2.6.1.27
   2-Oxoglutarate + L-Cysteine ⇌ L-Glutamate + Mercaptopyruvate  (cytosol)
   Genes: APHY01000020_1_52 or APHY01000082_1_1

PWY3
1. L-cysteinylglycine dipeptidase (rxn00650_c0), EC 3.4.11.1
   H2O + Cys-Gly → Glycine + L-Cysteine  (cytosol)
   Genes: APHY01000020_1_56 or APHY01000072_1_4
2. rxn12003 (rxn12003_c0), EC 3.4.11.1
   H2O + R-S-Cysteinylglycine ⇌ H+ + Glycine + R-S-Alanine  (cytosol)
   Genes: APHY01000020_1_56

PWY-8120
1. beta-alanine:2-oxoglutarate aminotransferase (rxn00657_c0), EC 2.6.1.120
   2-Oxoglutarate + beta-Alanine ⇌ L-Glutamate + 3-Oxopropanoate  (cytosol)
   Genes: APHY01000027_1_43 or APHY01000057_1_5

pyruvate fermentation to propanoate I
1. (S)-2-Methyl-3-oxopropanoyl-CoA:pyruvate carboxyltransferase (rxn00678_c0), EC 2.1.3.1
   Pyruvate + D-methylmalonyl-CoA ⇌ Oxaloacetate + Propionyl-CoA  (cytosol)
   Genes: APHY01000022_1_133 or APHY01000027_1_32 or APHY01000030_1_10
2. (S)-malate hydro-lyase (fumarate-forming) (rxn00799_c0), EC 4.2.1.2
   L-Malate ⇌ H2O + Fumarate  (cytosol)
   Genes: APHY01000021_1_15 or APHY01000042_1_17 or APHY01000058_1_11

glycine biosynthesis I
1. 5,10-Methylenetetrahydrofolate:glycine hydroxymethyltransferase (rxn00692_c0), EC 2.1.2.1
   H2O + Glycine + 5-10-Methylenetetrahydrofolate ⇌ L-Serine + Tetrahydrofolate  (cytosol)
2. 5,10-methylenetetrahydromethanopterin:glycine hydroxymethyltransferase (rxn15964_c0), EC 2.1.2.1
   L-Serine + H4MPT → H2O + Glycine + 5,10-Methylenetetrahydromethanopterin  (cytosol) Closed in the default model.

pyrimidine nucleobases salvage I
1. UMP:diphosphate phospho-alpha-D-ribosyltransferase (rxn00711_c0), EC 2.4.2.9
   Uracil + PRPP → H+ + PPi + UMP  (cytosol)
   Genes: APHY01000022_1_137

glycerol degradation V
1. glycerol:NAD+ 2-oxidoreductase (rxn00762_c0), EC 1.1.1.6
   NAD + Glycerol ⇌ H+ + NADH + Glycerone  (cytosol)
   Genes: APHY01000001_1_20 or APHY01000025_1_49

glycerol degradation II
1. glycerol:NAD+ 2-oxidoreductase (rxn00762_c0), EC 1.1.1.6
   NAD + Glycerol ⇌ H+ + NADH + Glycerone  (cytosol)
   Genes: APHY01000001_1_20 or APHY01000025_1_49

ethanol degradation I
1. Glycerol:NAD+ oxidoreductase (rxn00763_c0), EC 1.1.1.21
   NAD + Glycerol ⇌ H+ + NADH + D-Glyceraldehyde  (cytosol)
   Genes: APHY01000019_1_7

pyruvate fermentation to ethanol I
1. Glycerol:NAD+ oxidoreductase (rxn00763_c0), EC 1.1.1.21
   NAD + Glycerol ⇌ H+ + NADH + D-Glyceraldehyde  (cytosol)
   Genes: APHY01000019_1_7

pyruvate fermentation to ethanol III
1. Glycerol:NAD+ oxidoreductase (rxn00763_c0), EC 1.1.1.21
   NAD + Glycerol ⇌ H+ + NADH + D-Glyceraldehyde  (cytosol)
   Genes: APHY01000019_1_7
2. pyruvate ferredoxin oxidoreductase (rxn05938_c0), EC 1.2.7.1
   CO2 + H+ + Acetyl-CoA + 2 Reducedferredoxin ⇌ Pyruvate + CoA + 2 Oxidizedferredoxin  (cytosol)
   Genes: APHY01000020_1_7 or APHY01000035_1_35 or APHY01000073_1_2

cytidine-5'-diphosphate-glycerol biosynthesis
1. Glycerol:NAD+ oxidoreductase (rxn00763_c0), EC 1.1.1.21
   NAD + Glycerol ⇌ H+ + NADH + D-Glyceraldehyde  (cytosol)
   Genes: APHY01000019_1_7

ethylene glycol biosynthesis (engineered)
1. Glycerol:NADP+ oxidoreductase (rxn00765_c0), EC 1.1.1.21
   NADP + Glycerol ⇌ H+ + NADPH + D-Glyceraldehyde  (cytosol)
   Genes: APHY01000019_1_7
2. D-Xylonate hydro-lyase (rxn01753_c0), EC 4.2.1.82
   D-Xylonate → H2O + 2-Dehydro-3-deoxy-D-xylonate  (cytosol)
   Genes: APHY01000025_1_19

erythritol biosynthesis I
1. Glycerol:NADP+ oxidoreductase (rxn00765_c0), EC 1.1.1.21
   NADP + Glycerol ⇌ H+ + NADPH + D-Glyceraldehyde  (cytosol)
   Genes: APHY01000019_1_7

GAPDHSYNEC-RXN-PWY
1. D-Glyceraldehyde-3-phosphate:NAD+ oxidoreductase(phosphorylating) (rxn00781_c0), EC 1.2.1.12
   Phosphate + NAD + Glyceraldehyde3-phosphate ⇌ H+ + NADH + 1,3-Bisphospho-D-glycerate  (cytosol)
   Genes: APHY01000047_1_18
2. D-Glyceraldehyde-3-phosphate:NADP+ oxidoreductase(phosphorylating) (rxn00782_c0), EC 1.2.1.13
   H+ + NADPH + 1,3-Bisphospho-D-glycerate → Phosphate + NADP + Glyceraldehyde3-phosphate  (cytosol)
   Genes: APHY01000047_1_18

D-galactonate degradation
1. 2-dehydro-3-deoxy-D-galactonate-6-phosphate D-glyceraldehyde-3-phosphate-lyase (pyruvate-forming) (rxn00783_c0), EC 4.1.2.55, 4.1.2.14
   2-Dehydro-3-deoxy-D-galactonate 6-phosphate ⇌ Pyruvate + Glyceraldehyde3-phosphate  (cytosol)
2. D-Galactonate hydro-lyase (rxn02173_c0), EC 4.2.1.140, 4.2.1.6
   D-Galactonate → H2O + 2-Dehydro-3-deoxy-D-galactonate  (cytosol)
   Genes: APHY01000025_1_19

L-glucose degradation
1. 2-dehydro-3-deoxy-D-galactonate-6-phosphate D-glyceraldehyde-3-phosphate-lyase (pyruvate-forming) (rxn00783_c0), EC 4.1.2.55, 4.1.2.14
   2-Dehydro-3-deoxy-D-galactonate 6-phosphate ⇌ Pyruvate + Glyceraldehyde3-phosphate  (cytosol)

5-aminoimidazole ribonucleotide biosynthesis I
1. 5-phosphoribosylamine:diphosphate phospho-alpha-D-ribosyltransferase (glutamate-amidating) (rxn00790_c0), EC 2.4.2.14
   H2O + L-Glutamine + PRPP → H+ + L-Glutamate + PPi + 5-Phosphoribosylamine  (cytosol)
   Genes: APHY01000058_1_18
2. 2-(Formamido)-N1-(5-phosphoribosyl)acetamidine cyclo-ligase (ADP-forming) (rxn02937_c0), EC 6.3.3.1
   ATP + 5'-Phosphoribosylformylglycinamidine → H+ + ADP + Phosphate + AIR  (cytosol)
   Genes: APHY01000058_1_17

5-aminoimidazole ribonucleotide biosynthesis II
1. 5-phosphoribosylamine:diphosphate phospho-alpha-D-ribosyltransferase (glutamate-amidating) (rxn00790_c0), EC 2.4.2.14
   H2O + L-Glutamine + PRPP → H+ + L-Glutamate + PPi + 5-Phosphoribosylamine  (cytosol)
   Genes: APHY01000058_1_18
2. 2-(Formamido)-N1-(5-phosphoribosyl)acetamidine cyclo-ligase (ADP-forming) (rxn02937_c0), EC 6.3.3.1
   ATP + 5'-Phosphoribosylformylglycinamidine → H+ + ADP + Phosphate + AIR  (cytosol)
   Genes: APHY01000058_1_17

L-histidine degradation IV
1. L-histidine:2-oxoglutarate aminotransferase (rxn00862_c0), EC 2.6.1.38
   2-Oxoglutarate + L-Histidine ⇌ L-Glutamate + Imidazole pyruvate  (cytosol)
   Genes: APHY01000009_1_24

imidazole-lactate degradation
1. L-histidine:2-oxoglutarate aminotransferase (rxn00862_c0), EC 2.6.1.38
   2-Oxoglutarate + L-Histidine ⇌ L-Glutamate + Imidazole pyruvate  (cytosol)
   Genes: APHY01000009_1_24

AC-BUT-COATRANS
1. Butanoyl-CoA:acetate CoA-transferase (rxn00875_c0), EC 2.8.3.1, 2.8.3.8
   Acetate + Butyryl-CoA ⇌ Acetyl-CoA + Butyrate  (cytosol)
   Genes: (APHY01000020_1_60 or APHY01000027_1_10 or APHY01000058_1_12 or APHY01000059_1_7 or APHY01000077_1_7) and APHY01000027_1_11

formaldehyde oxidation VII (THF pathway)
1. 5,10-methylenetetrahydrofolate:NADP+ oxidoreductase (rxn00907_c0), EC 1.5.1.5
   NADP + 5-10-Methylenetetrahydrofolate ⇌ NADPH + 5-10-Methenyltetrahydrofolate  (cytosol)
   Genes: APHY01000020_1_5
2. 5,10-Methenyltetrahydrofolate 5-hydrolase(decyclizing) (rxn01211_c0), EC 3.5.4.9
   H2O + 5-10-Methenyltetrahydrofolate ⇌ H+ + 10-Formyltetrahydrofolate  (cytosol)
   Genes: APHY01000020_1_5

adenine salvage
1. Adenine aminohydrolase (rxn00926_c0), EC 3.5.4.2
   H+ + H2O + Adenine → NH3 + HYXN  (cytosol)
   Genes: APHY01000076_1_2

aldoxime degradation
1. Nicotinamide amidohydrolase (rxn00938_c0), EC 3.5.1.19
   H2O + Nicotinamide → NH3 + Niacin  (cytosol)
   Genes: APHY01000007_1_3

4-methylphenol degradation to protocatechuate
1. 4-Hydroxybenzaldehyde:NADP+ oxidoreductase (rxn00958_c0), EC 1.2.1.96
   H2O + NADP + p-Hydroxybenzaldehyde ⇌ 2 H+ + NADPH + 4-Hydroxybenzoate  (cytosol)
   Genes: APHY01000022_1_105

ethylene glycol degradation
1. glycolaldehyde:NAD+ oxidoreductase (rxn00979_c0), EC 1.2.1.21
   H2O + NAD + Glycolaldehyde ⇌ 2 H+ + NADH + Glycolate  (cytosol)
   Genes: APHY01000022_1_105
2. (S)-lactaldehyde:NAD+ oxidoreductase (rxn01053_c0), EC 1.2.1.21
   H2O + NAD + L-Lactaldehyde → 2 H+ + L-Lactate + NADH  (cytosol)
   Genes: APHY01000022_1_105

mevalonate degradation
1. (S)-3-hydroxy-3-methylglutaryl-CoA acetoacetate-lyase (acetyl-CoA-forming) (rxn00991_c0), EC 4.1.3.4
   HMG-CoA → Acetyl-CoA + Acetoacetate  (cytosol)
2. 3-hydroxy-3-(4-methylpent-3-en-1-yl)glutaryl-CoA acetate-lyase (7-methyl-3-oxooct-6-enoyl-CoA-forming) (rxn07879_c0), EC 4.1.3.4
   3-Hydroxy-3-(4-methylpent-3-en-1-yl)glutaryl-CoA ⇌ Acetate + 7-Methyl-3-oxo-6-octenoyl-CoA  (cytosol)